One subsystem of AGORA2 Helicobacter pylori Hp P 11b, a genome-scale metabolic model of Helicobacter pylori Hp P 11b, version 2.01: 6 reactions and 7 genes.
Reactions are grouped by the subsystem they have in other AGORA2 strains.

1. 3, 4-Dihydroxyphenylethyleneglycol:NAD+ Oxidoreductase, EC 1.1.1.1
   3,4-Dihydroxymandelaldehyde + proton + Nicotinamide adenine dinucleotide - reduced <=> 3,4-Dihydroxyphenylethyleneglycol + Nicotinamide adenine dinucleotide  (cytoplasm)
   Genes: AYS50_RS07635 or AYS50_RS03775
   Rhea 31150; KEGG R04880; MetaNetX MNXR94833

2. Arogenate dehydrogenase (NAD+), EC 1.3.1.43
   L-Arogenate + Nicotinamide adenine dinucleotide <=> Carbon dioxide + Nicotinamide adenine dinucleotide - reduced + L-tyrosine  (cytoplasm)
   Genes: 992106.3.9_24.peg
   MetaNetX MNXR7251

3. Tyrosine Transaminase, EC 2.6.1.1, 2.6.1.5, 2.6.1.57, 2.6.1.9
   2-Oxoglutarate + L-tyrosine <=> 3-(4-hydroxyphenyl)pyruvate + L-glutamate  (cytoplasm)
   Genes: 992106.3.771_21.peg
   KEGG R00734; MetaNetX MNXR105000

4. prephenate dehydrogenase, EC 1.3.1.12
   Nicotinamide adenine dinucleotide + Prephenate => 3-(4-hydroxyphenyl)pyruvate + Carbon dioxide + Nicotinamide adenine dinucleotide - reduced  (cytoplasm)
   Genes: 992106.3.9_24.peg
   MetaNetX MNXR4402

5. PrephenateNADP+ oxidoreductase(decarboxylating), EC 1.3.1.13
   Nicotinamide adenine dinucleotide phosphate + Prephenate => 3-(4-hydroxyphenyl)pyruvate + Carbon dioxide + Nicotinamide adenine dinucleotide phosphate - reduced  (cytoplasm)
   Genes: AYS50_RS00045 or WP_001899044.1
   MetaNetX MNXR4403

6. ATP:[protein]-L-tyrosine O-phosphotransferase (receptor-type)
   ATP + proton + Protein tyrosine <=> Protein Tyrosine Phosphate + ADP  (cytoplasm)
   Genes: WP_001168595.1

Subsystem: Tyrosine metabolism